Triacylglycerol Synthesis in Homo sapiens
Subsystem of OVCAR_4_Zielinski_2017_core (PhysiCelldFBA/dfba_sbml_models), a genome-scale metabolic model of Homo sapiens. It holds 4 reactions and 11 genes.
The model file names no subsystems; reactions are grouped by the subsystem or pathway that their identifiers have in BiGG, VMH, KEGG or MetaCyc, so a group may be only a fragment of its pathway.

- R total Coenzyme A + Glycerol 3-phosphate -> lysophosphatidic acid (homo sapiens) + CoA in the cytosol. glycerol-3-phosphate acyltransferase, encoded by GPAM.
- R total 2 coenzyme A + lysophosphatidic acid (homo sapiens) -> CoA + phosphatidic acid (homo sapiens) in the cytosol. 1-acylglycerol-3-phosphate O-acyltransferase 1, encoded by AGPAT4 or AGPAT5 or AGPAT3 or GPAT4 or AGPAT1 or AGPAT2 or AGPAT3.
- H2O + phosphatidic acid (homo sapiens) -> diacylglycerol (homo sapiens) + Phosphate in the cytosol. phosphatidic acid phosphatase, encoded by PLPP1 or PLPP1 or PLPP3 or PLPP2.
- diacylglycerol (homo sapiens) + H2O -> R total + H+ + monoacylglycerol 2 (homo sapiens) in the cytosol. lipase, encoded by LPL.